Biosynthesis of nucleotide sugars - Amycolatopsis sp. TNS106
KEGG pathway amys01250
Organism: Amycolatopsis sp. TNS106 (Prokaryotes > Bacteria > Actinomycetota > Amycolatopsis)
Derived from the reference map by orthology, which does not show that the pathway is active here.
Only part of this genome's gene assignments is listed here.
Class: Pathway map

## UDP-MurNAc biosynthesis, Fru-6P => UDP-MurNAc (module M00995, complete in this genome)
1. D-Fructose 6-phosphate => D-Glucosamine 6-phosphate. Reaction R00768.
2. D-Glucosamine 6-phosphate => alpha-D-Glucosamine 1-phosphate. Reaction R02060.
3. alpha-D-Glucosamine 1-phosphate => N-Acetyl-alpha-D-glucosamine 1-phosphate. Acetyl-CoA + alpha-D-Glucosamine 1-phosphate <=> CoA + N-Acetyl-alpha-D-glucosamine 1-phosphate (R05332, EC 2.3.1.157). Catalysed by bifunctional UDP-N-acetylglucosamine pyrophosphorylase / glucosamine-1-phosphate N-acetyltransferase: glmU (CVV72_34645).
4. N-Acetyl-alpha-D-glucosamine 1-phosphate => UDP-N-acetyl-alpha-D-glucosamine. UTP + N-Acetyl-alpha-D-glucosamine 1-phosphate <=> Diphosphate + UDP-N-acetyl-alpha-D-glucosamine (R00416, EC 2.7.7.23). Catalysed by bifunctional UDP-N-acetylglucosamine pyrophosphorylase / glucosamine-1-phosphate N-acetyltransferase: glmU.
5. UDP-N-acetyl-alpha-D-glucosamine => UDP-N-acetyl-3-(1-carboxyvinyl)-D-glucosamine. Phosphoenolpyruvate + UDP-N-acetyl-alpha-D-glucosamine <=> UDP-N-acetyl-3-(1-carboxyvinyl)-D-glucosamine + Orthophosphate (R00660, EC 2.5.1.7). Catalysed by UDP-N-acetylglucosamine 1-carboxyvinyltransferase: murA (CVV72_36635).
6. UDP-N-acetyl-3-(1-carboxyvinyl)-D-glucosamine => UDP-N-acetylmuramate. Reaction R03191 or R03192.

## dTDP-L-Rha biosynthesis, Glc-1P => dTDP-L-Rha (module M00793, complete in this genome)
1. D-Glucose 1-phosphate => dTDP-glucose. dTTP + D-Glucose 1-phosphate <=> Diphosphate + dTDP-glucose (R02328, EC 2.7.7.24). Catalysed by glucose-1-phosphate thymidylyltransferase: rfbA (CVV72_25920), rfbA (CVV72_32470).
2. dTDP-glucose => dTDP-4-oxo-6-deoxy-D-glucose. Reaction R06513.
3. dTDP-4-oxo-6-deoxy-D-glucose => dTDP-4-dehydro-beta-L-rhamnose. Reaction R06514.
4. dTDP-4-dehydro-beta-L-rhamnose => dTDP-L-rhamnose. dTDP-L-rhamnose + NADP+ <=> dTDP-4-dehydro-beta-L-rhamnose + NADPH + H+ (R02777, EC 1.1.1.133). Catalysed by dTDP-4-dehydrorhamnose reductase: rfbD (CVV72_23960).

## UDP-Galf biosynthesis, UDP-Glc => UDP-Galf (module M01004, complete in this genome)
1. UDP-glucose <=> UDP-alpha-D-galactose (R00291, EC 5.1.3.2). Catalysed by UDP-glucose 4-epimerase: CVV72_26490.
2. UDP-alpha-D-galactose <=> UDP-alpha-D-galactofuranose (R00505, EC 5.4.99.9). Catalysed by UDP-galactopyranose mutase: glf (CVV72_27840).

## Further reactions
- dTDP-3,4-dioxo-2,6-dideoxy-D-glucose => dTDP-3-amino-2,3,6-trideoxy-4-keto-D-glucose. dTDP-3,4-dioxo-2,6-dideoxy-D-glucose + L-Glutamate <=> dTDP-3-amino-2,3,6-trideoxy-4-keto-D-glucose + 2-Oxoglutarate (R06631, EC 2.6.1.-). Catalysed by dTDP-3-amino-2,3,6-trideoxy-4-keto-D-glucose/dTDP-3-amino-3,4,6-trideoxy-alpha-D-glucose/dTDP-2,6-dideoxy-D-kanosamine transaminase: CVV72_32490.
- dTDP-3-oxo-4,6-dideoxy-D-glucose => dTDP-3-amino-3,4,6-trideoxy-D-glucose. dTDP-3-oxo-4,6-dideoxy-D-glucose + L-Glutamate <=> dTDP-3-amino-3,4,6-trideoxy-D-glucose + 2-Oxoglutarate (R06426, EC 2.6.1.106). Catalysed by dTDP-3-amino-2,3,6-trideoxy-4-keto-D-glucose/dTDP-3-amino-3,4,6-trideoxy-alpha-D-glucose/dTDP-2,6-dideoxy-D-kanosamine transaminase: CVV72_32490.
- dTDP-3-oxo-2,6-dideoxy-D-glucose <=> dTDP-2,6-dideoxy-D-kanosamine (R08928). Catalysed by dTDP-3-amino-2,3,6-trideoxy-4-keto-D-glucose/dTDP-3-amino-3,4,6-trideoxy-alpha-D-glucose/dTDP-2,6-dideoxy-D-kanosamine transaminase: CVV72_32490.
- dTDP-4-oxo-6-deoxy-D-glucose <=> dTDP-4-oxo-6-deoxy-D-allose (R06437, EC 5.1.3.27). Catalysed by dTDP-4-dehydro-6-deoxy-D-glucose 3-epimerase: CVV72_10920.
- UDP-glucose => UDP-glucuronate. UDP-glucose + H2O + 2 NAD+ <=> UDP-glucuronate + 2 NADH + 2 H+ (R00286, EC 1.1.1.22). Catalysed by UDPglucose 6-dehydrogenase: CVV72_28475.
- alpha-D-Galactose => alpha-D-Galactose 1-phosphate. ATP + alpha-D-Galactose <=> ADP + alpha-D-Galactose 1-phosphate (R01092, EC 2.7.1.6). Catalysed by galactokinase: galK (CVV72_17240).
- UDP-N-acetyl-alpha-D-glucosamine <=> UDP-N-acetyl-D-mannosamine (R00420, EC 5.1.3.14). Catalysed by UDP-N-acetylglucosamine 2-epimerase (non-hydrolysing): CVV72_02050.
- dTDP-6-deoxy-beta-L-talose <=> dTDP-L-rhamnose (R10279, EC 5.1.3.25). Catalysed by dTDP-L-rhamnose 4-epimerase: CVV72_34250.
- alpha-D-Glucose 6-phosphate <=> D-Fructose 6-phosphate (R13199, EC 5.3.1.9). Catalysed by glucose-6-phosphate isomerase: CVV72_15145.
- UDP-L-arabinose <=> UDP-L-arabinofuranose (R09009, EC 5.4.99.9). Catalysed by UDP-galactopyranose mutase: glf.

## Modules complete in this genome
- UDP-Gal biosynthesis, Gal => UDP-Gal (M00554)
- dTDP-L-Rha biosynthesis, Glc-1P => dTDP-L-Rha (M00793)
- UDP-GlcNAc biosynthesis, prokaryotes, Fru-6P => UDP-GlcNAc (M00909)
- UDP-MurNAc biosynthesis, Fru-6P => UDP-MurNAc (M00995)
- UDP-Galf biosynthesis, UDP-Glc => UDP-Galf (M01004)
